SRR9274695.asm1 (Gibbons-Lab/2021_microbiome_course_data): Mannan Metabolism
Organism: an organism or community that the file does not name
7 reactions and 2 genes.
The model file names no subsystems; reactions are grouped by the subsystem or pathway that their identifiers have in BiGG, VMH, KEGG or MetaCyc, so a group may be only a fragment of its pathway.

reaction | equation | compartment | EC | gene rule | PMID
GALMAN4: Hydrolysis of galactomannan | Galactomannan(n=4 repeat units mannose, alpha-1,4 man) + 3 H2O -> D-Galactose + 3 D-Mannose | cytosol | - | k141_119_7 and k141_44_61 | -
GALMAN6: Hydrolysis of galactomannan | Galactomannan(n=6 repeat units mannose, alpha-1,4 man) + 5 H2O -> 2 D-Galactose + 4 D-Mannose | cytosol | - | k141_119_7 and k141_44_61 | -
GLCMAN4: Hydrolysis of glucomannan | Glucomannan (n=4 repeat units, glc beta-1,4 man) + 3 H2O -> D-Glucose + 3 D-Mannose | cytosol | - | k141_44_61 | -
GLCMAN6: Hydrolysis of glucomannan | Glucomannan (n=6 repeat units, glc beta-1,4 man) + 5 H2O -> 2 D-Glucose + 4 D-Mannose | cytosol | - | k141_44_61 | -
MANA3: Mannase | H2O + Mannotetraose -> D-Mannose + Mannotriose (beta-1,4) | cytosol | - | k141_44_61 | -
MANA2: Mannase | H2O + Mannotriose (beta-1,4) -> D-Mannose + Mannobiose (beta-1,4) | cytosol | - | k141_44_61 | -
MANA1: Mannase | H2O + Mannobiose (beta-1,4) -> 2 D-Mannose | cytosol | - | k141_44_61 | -

Genes: k141_119_7, k141_44_61